Pathway: beta-Alanine metabolism - Escherichia coli W
KEGG pathway elw00410
Organism: Escherichia coli W (Prokaryotes > Bacteria > Enterobacteria > Escherichia)
Projected from a reference pathway through KEGG orthologs, so not all of it need apply to this organism.
Class: Metabolism > Metabolism of other amino acids

Reactions
* Propenoyl-CoA <=> 3-Hydroxypropionyl-CoA. 3-Hydroxypropionyl-CoA <=> Propenoyl-CoA + H2O (R03045, EC 4.2.1.17). Catalysed by enoyl-CoA hydratase: paaA (ECW_m1527); 3-hydroxyacyl-CoA dehydrogenase / enoyl-CoA hydratase / 3-hydroxybutyryl-CoA epimerase: fadJ (ECW_m2529); 3-hydroxyacyl-CoA dehydrogenase / enoyl-CoA hydratase / 3-hydroxybutyryl-CoA epimerase / enoyl-CoA isomerase: fadB (ECW_m4146).
* beta-Alanine <=> 3-Oxopropanoate. beta-Alanine + 2-Oxoglutarate <=> 3-Oxopropanoate + L-Glutamate (R00908, EC 2.6.1.19). Catalysed by 4-aminobutyrate aminotransferase: puuE (ECW_m1398); 4-aminobutyrate aminotransferase / (S)-3-amino-2-methylpropionate transaminase / 5-aminovalerate transaminase: gabT (ECW_m2859).
* beta-Alanine => Pantothenate. ATP + (R)-Pantoate + beta-Alanine <=> AMP + Diphosphate + Pantothenate (R02473, EC 6.3.2.1). Catalysed by pantoate--beta-alanine ligase: panC (ECW_m0130).
* L-Aspartate => beta-Alanine. L-Aspartate <=> beta-Alanine + CO2 (R00489, EC 4.1.1.11, 4.1.1.15). Catalysed by aspartate 1-decarboxylase: panD (ECW_m0128); glutamate decarboxylase: gadB (ECW_m1621), gadA (ECW_m3780).
* 5,6-Dihydrouracil <=> Uracil. 5,6-Dihydrouracil + NAD+ <=> Uracil + NADH + H+ (R00977, EC 1.3.1.1). Catalysed by dihydropyrimidine dehydrogenase (NAD+) subunit PreT: yeiT (ECW_m2347); dihydropyrimidine dehydrogenase (NAD+) subunit PreA: yeiA (ECW_m2348).
* 5,6-Dihydrouracil <=> 3-Ureidopropionate. 5,6-Dihydrouracil + H2O <=> 3-Ureidopropionate (R02269, EC 3.5.2.2). Catalysed by dihydropyrimidinase: hyuA (ECW_m3126).
* 4-Aminobutyraldehyde => 4-Aminobutanoate. 4-Aminobutyraldehyde + NAD+ + H2O <=> 4-Aminobutanoate + NADH + H+ (R02549, EC 1.2.1.19). Catalysed by aminobutyraldehyde dehydrogenase: ydcW (ECW_m1572).
* 1,3-Diaminopropane => 3-Aminopropanal. 1,3-Diaminopropane + Oxygen + H2O <=> 3-Aminopropanal + Ammonia + Hydrogen peroxide (R03139, EC 1.4.3.21). Catalysed by primary-amine oxidase: tynA (ECW_m1520).
